Cardiolipin Biosynthesis CL(10:0/15:1(11Z)/15:1(9Z)/26:1(11Z)) (PW004927)

Organism: Saccharomyces cerevisiae S288C
Source: YMDB

Proteins
Probable 1-acyl-sn-glycerol-3-phosphate acyltransferase (SLC1, YDL052C, P33333); Glycerol-3-phosphate O-acyltransferase 1 (GPT1, YBL011W, P32784); Glycerol-3-phosphate O-acyltransferase 2 (GPT2, YKR067W, P36148); Lysophospholipid acyltransferase (ALE1, YOR175C, Q08548); CDP-diacylglycerol--glycerol-3-phosphate 3-phosphatidyltransferase (PGS1, YCL004W, P25578); Phosphatidate cytidylyltransferase (CDS1, YBR029C, P38221); Cardiolipin synthase (CRD1, YDL142C, Q07560); Lipase 5 (TGL5, YOR081C, Q12043); Lipase 4 (TGL4, YKR089C, P36165); Phosphatidylglycerophosphatase GEP4, mitochondrial (GEP4, YHR100C, P38812); Taz1p (N1NWI7); Cld1p (N1P9W4); Mitochondrial distribution and morphology protein 35 (MDM35, YKL053C-A, O60200); Mitochondrial distribution and morphology protein 10 (MDM10, YAL010C, P18409); Maintenance of mitochondrial morphology protein 1 (MMM1, YLL006W, P41800); Mitochondrial distribution and morphology protein 34 (MDM34, YGL219C, P53083); Phosphatidate cytidylyltransferase, mitochondrial (TAM41, YGR046W, P53230); Protein UPS1, mitochondrial (UPS1, YLR193C, Q05776); Lysophosphatidic acid:oleoyl-CoA acyltransferase 1 (LOA1, YPR139C, Q06508); Mitochondrial distribution and morphology protein 12 (MDM12, YOL009C, Q92328)

Metabolites
Coenzyme A; Glycerol 3-phosphate; Pyrophosphate; LPA(16:0/0:0); Cytidine triphosphate; Palmityl-CoA; Dihydroxyacetone phosphate; Cytidine monophosphate; NADPH; NADP; hexadec-2-enoyl-CoA; palmitoyl-CoA; hydron; water; phosphate; PA(16:0/16:1(9Z)); CL(10:0/15:1(11Z)/15:1(9Z)/26:1(11Z)); 1-MLCL(0:0/16:0/16:0/16:0); 2-MLCL(16:0/16:0/16:0/0:0); CDP-DG(10:0/15:1(11Z)); CDP-DG(15:1(9Z)/26:1(11Z)); PA(10:0/15:1(11Z)); PGP(16:0/16:0); PG(16:0/16:0); Glycerone phosphate

Reactions of these enzymes among the pathway's metabolites
1. PA(10:0/15:1(11Z)) + Hydrogen Ion + Cytidine triphosphate => Pyrophosphate + CDP-DG(10:0/15:1(11Z)); enzyme: Phosphatidate cytidylyltransferase (CDS1), Phosphatidate cytidylyltransferase, mitochondrial (TAM41)
2. CDP-DG(10:0/15:1(11Z)) + Glycerol 3-phosphate => PGP(16:0/16:0) + Hydrogen Ion + Cytidine monophosphate; enzyme: CDP-diacylglycerol--glycerol-3-phosphate 3-phosphatidyltransferase (PGS1)
3. PGP(16:0/16:0) + water => phosphate + PG(16:0/16:0); enzyme: Phosphatidylglycerophosphatase GEP4, mitochondrial (GEP4)
4. PG(16:0/16:0) + CDP-DG(15:1(9Z)/26:1(11Z)) => Cytidine monophosphate + Hydrogen Ion + CL(10:0/15:1(11Z)/15:1(9Z)/26:1(11Z)); enzyme: Cardiolipin synthase (CRD1)
5. CL(10:0/15:1(11Z)/15:1(9Z)/26:1(11Z)) => 1-MLCL(0:0/16:0/16:0/16:0); enzyme: Cld1p (N1P9W4)
6. 2-MLCL(16:0/16:0/16:0/0:0) => CL(10:0/15:1(11Z)/15:1(9Z)/26:1(11Z)); enzyme: Taz1p (N1NWI7)